Reactions with no subsystem in Citrobacter freundii UCI 31
Subsystem of AGORA2 Citrobacter freundii UCI 31, a genome-scale metabolic model of Citrobacter freundii UCI 31, version 2.01. It holds 30 reactions and 28 genes.

1. ATP synthase (four protons for one ATP), periplasmatic (ATPS4pp)
   ADP [cytosol] + 4 H+ [periplasm] + phosphate [cytosol] -> ATP [cytosol] + H2O [cytosol] + 3 H+ [cytosol]

2. cytochrome oxidase bd (ubiquinol-8: 2 protons), periplasmatic (CYTBDpp)
   2 H+ [cytosol] + 0.5 O2 [cytosol] + Ubiquinol-8 [cytosol] -> H2O [cytosol] + 2 H+ [periplasm] + Ubiquinone-8 [cytosol]

3. formate dehydrogenase (quinone-8: 2 protons), periplasmatic (FDH2pp)
   Formate [cytosol] + 3 H+ [cytosol] + Ubiquinone-8 [cytosol] -> CO2 [cytosol] + 2 H+ [periplasm] + Ubiquinol-8 [cytosol]

4. FMNH2-dependent monooxygenase (FDMO), EC 1.14.14.5
   Reduced FMN + Isethionic acid + O2 -> FMN + glycolaldehyde + H2O + H+ + Sulfite  (cytosol)
   Genes: g.212102.CDS.1319

5. FMNH2-dependent monooxygenase (methanesulfonate) (FDMO2), EC 1.14.14.34, 1.14.14.5, 1.14.14.
   Reduced FMN + methanesulfonate + O2 -> formaldehyde + FMN + H2O + H+ + Sulfite  (cytosol)
   Genes: g.212102.CDS.1319

6. FMNH2-dependent monooxygenase (ethanesulfonate) (FDMO3)
   ethanesulfonate + Reduced FMN + O2 -> Acetaldehyde + FMN + H2O + H+ + Sulfite  (cytosol)
   Genes: g.212102.CDS.1319

7. FMNH2-dependent monooxygenase (butanesulfonate) (FDMO4), EC 1.14.14.5
   butanesulfonate + Reduced FMN + O2 -> Butanal + FMN + H2O + H+ + Sulfite  (cytosol)
   Genes: g.212102.CDS.1319

8. FMN-dependent monooxygenase (hexanesulfonate) (FDMO5)
   Reduced FMN + hexanesulfonate + O2 -> FMN + H2O + H+ + hexanal + Sulfite  (cytosol)
   Genes: g.212102.CDS.1319

9. FMNH2-dependent monooxygenase (sulfoacetate) (FDMO6)
   Reduced FMN + O2 + sulfoacetate -> FMN + glyoxylate + H2O + H+ + Sulfite  (cytosol)
   Genes: g.212102.CDS.1319

10. Fe2 NAD oxidoreductase (FE2DH)
   2 Fe2+ + H+ + NAD+ <-> 2 Fe3+ + NADH  (cytosol)
   Genes: g.212102.CDS.4336 or g.212102.CDS.1133

11. biomass366
   0.0030965 10-Formyltetrahydrofolate + 0.0030965 2-Demethylmenaquinone 8 + 0.0030965 5-Methyltetrahydrofolate + 0.0030965 acyl carrier protein + 0.025011 Peptidoglycan polymer (n subunits) + 0.0030965 Adenosylcobalamin + 0.42793 L-alanine + 0.0030965 S-Adenosyl-L-methionine + 0.2467 L-arginine + 0.20083 L-asparagine + 0.20083 L-aspartate + 40.1102 ATP + 0.0030965 calcium(2+) + 0.0030965 Chloride + 0.010648 cardiolipin (tetraoctadecanoyl, n-C18:0) + 0.010648 cardiolipin (14-methyl-hexadecanoyl, anteiso-C17) + 0.010648 cardiolipin (15-methyl-hexadecanoyl, iso-C17) + 0.0030965 CoA + 0.0030965 Co2+ + 0.025011 core oligosaccharide lipid A + 0.084104 CTP + 0.0030965 Cu2+ + 0.076146 L-cysteine + 0.015462 dATP + 0.016579 dCTP + 0.016579 dGTP + DNA replication + 0.02504 dTDP-L-rhamnose + 0.015462 dTTP + 0.0030965 FAD + 0.0030965 Fe2+ + 0.0030965 Fe3+ + 0.21909 L-glutamine + 0.21909 L-glutamate + 0.50987 Glycine + 0.0030965 Reduced glutathione + 0.13541 GTP + 35.5403 H2O + 0.079264 L-histidine + 0.2418 L-isoleucine + 0.0030965 potassium + 0.02504 KDO(2)-lipid IV(A) with laurate + 0.37539 L-leucine + 0.28544 L-lysine + 0.1278 L-methionine + 0.0030965 magnesium + 0.0030965 Mn2+ + 0.0030965 Menaquinone 8 + 0.0030965 NAD+ + 0.0030965 NADP+ + 0.010648 phosphatidylethanolamine (dioctadecanoyl, n-C18:0) + 0.010648 Phosphatidylethanolamine (14-methyl-hexadecanoyl, anteiso-C17) + 0.010648 Phosphatidylethanolamine (15-methyl-hexadecanoyl, iso-C17) + 0.010648 Phosphatidylglycerol (dioctadecanoyl, n-C18:0) + 0.010648 Phosphatidylglycerol (14-methyl-hexadecanoyl, anteiso-C17) + 0.010648 Phosphatidylglycerol (15-methyl-hexadecanoyl, iso-C17) + 0.15452 L-phenylalanine + 0.0030965 Protoheme + 0.18435 L-proline + Protein biosynthesis + 0.0030965 Putrescine + 0.0030965 Pyridoxal 5-phosphate + 0.0030965 Ubiquinone-8 + 0.0030965 Riboflavin + RNA transcription + 0.17946 L-serine + 0.0030965 Siroheme + 0.0030965 sulfate + 0.0030965 Spermidine + 0.0030965 5,6,7,8-Tetrahydrofolate + 0.0030965 Thiamine diphosphate + 0.21107 L-threonine + 0.047202 L-tryptophan + 0.12068 L-tyrosine + 0.025011 Undecaprenyl diphosphate + 0.090832 UTP + 0.35223 L-valine + 0.0030965 Zinc -> 0.025011 Peptidoglycan polymer (n-1 subunits) + 40 ADP + 0.0030965 apoprotein + Produced biomass + 0.0030965 Cobinamide + 0.0030965 5,6-Dimethylbenzimidazole + 40 H+ + 39.9969 phosphate + 0.4846 Diphosphate  (cytosol)

12. flavin reductase (NAD) (FLVRx), EC 1.5.1.36, 1.5.1.41
   H+ + NADH + Riboflavin -> NAD+ + Reduced riboflavin  (cytosol)
   Genes: g.212102.CDS.531

13. frdo (FRDO), EC 1.18.1.2
   Reduced ferredoxin + NADP+ -> Oxidized ferredoxin + H+ + NADPH  (cytosol)
   Genes: g.212102.CDS.4155

14. hydrogenase (ubiquinone-8: 2 protons), periplasmatic (HYD1pp)
   Hydrogen [cytosol] + 2 H+ [cytosol] + Ubiquinone-8 [cytosol] -> 2 H+ [periplasm] + Ubiquinol-8 [cytosol]

15. NADH dehydrogenase (ubiquinone-8 ) (NADH5), EC 1.6.5.3
   H+ + NADH + Ubiquinone-8 -> NAD+ + Ubiquinol-8  (cytosol)
   Genes: g.212102.CDS.3349 or g.212102.CDS.4322 or g.212102.CDS.1638 or g.212102.CDS.4663 or g.212102.CDS.4963

16. NADH dehydrogenase (ubiquinone-8 & 3.5 protons), periplasmatic (NADH6pp)
   4.5 H+ [cytosol] + NADH [cytosol] + Ubiquinone-8 [cytosol] -> 3.5 H+ [periplasm] + NAD+ [cytosol] + Ubiquinol-8 [cytosol]

17. Nitrate reductase (Ubiquinol-8), periplasmatic (NO3R1pp)
   2 H+ [cytosol] + Nitrate [cytosol] + Ubiquinol-8 [cytosol] -> H2O [cytosol] + 2 H+ [periplasm] + Nitrite [cytosol] + Ubiquinone-8 [cytosol]

18. nitrite Reductase (NADH) (NTRIR2x), EC 1.7.1.15
   5 H+ + 3 NADH + Nitrite -> 2 H2O + 3 NAD+ + Ammonium  (cytosol)
   Genes: unknown gene and g.212102.CDS.4382 and g.212102.CDS.4484

19. Nitrite reductase (NADP) (NTRIR2y), EC 1.7.1.4
   5 H+ + 3 NADPH + Nitrite -> 2 H2O + 3 NADP+ + Ammonium  (cytosol)
   Genes: g.212102.CDS.4382 or g.212102.CDS.4484

20. Cytochrome c nitrite reductase (NTRIR5), EC 1.7.2.2
   6 Ferricytochrome c + 2 H2O + Ammonium <-> 6 Ferrocytochrome C + 8 H+ + Nitrite  (cytosol)
   Genes: g.212102.CDS.444

21. cytochrome oxidase bd (menaquinol-8: 2 protons), periplasmatic (CYTBD2pp)
   2 H+ [cytosol] + Menaquinol 8 [cytosol] + 0.5 O2 [cytosol] -> H2O [cytosol] + 2 H+ [periplasm] + Menaquinone 8 [cytosol]

22. Hydrogenase (menaquinone8: 2 protons), periplasmatic (HYD2pp)
   Hydrogen [cytosol] + 2 H+ [cytosol] + Menaquinone 8 [cytosol] -> 2 H+ [periplasm] + Menaquinol 8 [cytosol]

23. Dimethyl sulfoxide reductase (Menaquinol 8) (DMSOR1), EC 1.8.5.3
   Dimethyl sulfoxide + Menaquinol 8 -> Dimethyl sulfide + H2O + Menaquinone 8  (cytosol)
   Genes: (g.212102.CDS.1160 or g.212102.CDS.1200 or g.212102.CDS.1716) and (g.212102.CDS.1425 or g.212102.CDS.1072 or g.212102.CDS.1359) and (g.212102.CDS.1807 or g.212102.CDS.3578 or g.212102.CDS.1256 or g.212102.CDS.1462 or g.212102.CDS.1570)

24. NADH dehydrogenase (menaquinone-8 & 0 protons) (NADH10), EC 1.6.5.3
   H+ + Menaquinone 8 + NADH -> Menaquinol 8 + NAD+  (cytosol)
   Genes: g.212102.CDS.1638 or g.212102.CDS.4322 or g.212102.CDS.3349 or g.212102.CDS.4963 or g.212102.CDS.4663

25. Nitrate reductase (Menaquinol-8), periplasmatic (NO3R2pp)
   2 H+ [cytosol] + Menaquinol 8 [cytosol] + Nitrate [cytosol] -> H2O [cytosol] + 2 H+ [periplasm] + Menaquinone 8 [cytosol] + Nitrite [cytosol]

26. Trimethylamine N-oxide reductase (menaquinol 8) (TMAOR1), EC 1.6.6.9
   H+ + Menaquinol 8 + Trimethylamine N-oxide -> H2O + Menaquinone 8 + trimethylamine  (cytosol)
   Genes: (g.212102.CDS.1359 or g.212102.CDS.1072 or g.212102.CDS.1425) and (g.212102.CDS.1716 or g.212102.CDS.1200 or g.212102.CDS.1160) and (g.212102.CDS.1570 or g.212102.CDS.1256 or g.212102.CDS.1462 or g.212102.CDS.3578 or g.212102.CDS.1807)

27. Dimethyl sulfoxide reductase (Demethylmenaquinol 8) (DMSOR2), EC 1.8.5.3
   2-Demethylmenaquinol 8 + Dimethyl sulfoxide -> 2-Demethylmenaquinone 8 + Dimethyl sulfide + H2O  (cytosol)
   Genes: (g.212102.CDS.1807 or g.212102.CDS.3578 or g.212102.CDS.1462 or g.212102.CDS.1256 or g.212102.CDS.1570) and (g.212102.CDS.1359 or g.212102.CDS.1425 or g.212102.CDS.1072) and (g.212102.CDS.1160 or g.212102.CDS.1200 or g.212102.CDS.1716)

28. Hydrogenase (Demethylmenaquinone-8: 2 protons) (HYD3), EC 1.12.99.6
   2-Demethylmenaquinone 8 + Hydrogen -> 2-Demethylmenaquinol 8  (cytosol)
   Genes: (g.212102.CDS.207 or g.212102.CDS.3694) and (g.212102.CDS.3146 or g.212102.CDS.331)

29. Trimethylamine N-oxide reductase (demethylmenaquinol 8) (TMAOR2), EC 1.6.6.9
   2-Demethylmenaquinol 8 + H+ + Trimethylamine N-oxide -> 2-Demethylmenaquinone 8 + H2O + trimethylamine  (cytosol)
   Genes: (g.212102.CDS.1570 or g.212102.CDS.1462 or g.212102.CDS.1256 or g.212102.CDS.3578 or g.212102.CDS.1807) and (g.212102.CDS.1200 or g.212102.CDS.1160 or g.212102.CDS.1716) and (g.212102.CDS.1425 or g.212102.CDS.1072 or g.212102.CDS.1359)

30. NADH dehydrogenase (demethylmenaquinone-8 & 0 protons) (NADH9), EC 1.6.5.3
   2-Demethylmenaquinone 8 + H+ + NADH -> 2-Demethylmenaquinol 8 + NAD+  (cytosol)
   Genes: g.212102.CDS.4963 or g.212102.CDS.4663 or g.212102.CDS.1638 or g.212102.CDS.4322 or g.212102.CDS.3349